Eubacterium ventriosum ATCC 27560 (cgj-tang/MAMBO_MCMC_run): Alanine and Aspartate Metabolism
Organism: Eubacterium ventriosum ATCC 27560
7 reactions and 9 genes.
The model file names no subsystems; reactions are grouped by the subsystem or pathway that their identifiers have in BiGG, VMH, KEGG or MetaCyc, so a group may be only a fragment of its pathway.

reaction | equation | compartment | EC | gene rule | PMID
ALAR: alanine racemase | L-alanine <-> D-alanine | cytosol | 5.1.1.1 | 411463.4.peg.1949 | -
ALAALA: D-alanine--D-alanine ligase (EC 6.3.2.4) | 2 D-alanine + ATP -> ADP + D-Alanyl-D-alanine + H+ + phosphate | cytosol | 6.3.2.4 | 0000000.0.peg.71 | -
ARGSSr: argininosuccinate synthase, reversible | L-aspartate(1-) + ATP + L-citrulline <-> AMP + N(omega)-(L-Arginino)succinate + H+ + Diphosphate | cytosol | 6.3.4.5 | 411463.4.peg.651 | -
ASNS1: asparagine synthase (glutamine-hydrolysing) | L-aspartate(1-) + ATP + L-glutamine + H2O -> AMP + L-asparagine + L-glutamate(1-) + H+ + Diphosphate | cytosol | 6.3.5.4 | 411463.4.peg.1876 or 411463.4.peg.86 | -
ASPTA: aspartate transaminase | 2-Oxoglutarate + L-aspartate(1-) <-> L-glutamate(1-) + Oxaloacetate | cytosol | 2.6.1.1 | 411463.4.peg.2113 or 411463.4.peg.2435 | -
ASPO1: L-aspartate oxidase | L-aspartate(1-) + H2O + O2 -> Hydrogen peroxide + Ammonium + Oxaloacetate | cytosol | 1.4.3.16 | 0000000.0.peg.210 | -
ASPT: L-aspartase | L-aspartate(1-) -> Fumarate + Ammonium | cytosol | 4.3.1.1 | 411463.4.peg.1515 | -

Genes: 0000000.0.peg.71, 411463.4.peg.1949, 411463.4.peg.651, 411463.4.peg.1876, 411463.4.peg.86, 0000000.0.peg.210, 411463.4.peg.1515, 411463.4.peg.2113, 411463.4.peg.2435